Exchange and demand reactions in Caulobacter crescentus CB15
Subsystem of EMBL GEMs Caulobacter crescentus CB15, a genome-scale metabolic model of Caulobacter crescentus CB15. It holds 184 reactions.

Boundary reactions, extracellular space, both ways: D-Glucose; H2O; H+; 2-Phosphoglycolate; D-Glycerate 2-phosphate; 3,4-Dihydroxy-trans-cinnamate; L-Leucine; 3 Hydroxyphenylacetic acid; 3-Oxoadipate; L-alanine-D-glutamate-meso-2,6-diaminoheptanedioate; 3-Phospho-D-glycerate; 4-Hydroxy-L-threonine; Chloride; L-alanine-D-glutamate-meso-2,6-diaminoheptanedioate-D-alanine; Dextrin; L-Arabinose; Acetaldehyde; N-Acetyl-D-glucosamine; Acetate; Cis-Aconitate; Phosphate; Adenosine; Ammonium; Adenine; 2-Oxoglutarate; L-Malate; D-Alanyl-D-alanine; L-Asparagine; D-Alanine; L-Arginine; Cys-Gly; N-Acetyl-D-glucosamine(anhydrous)N-Acetylmuramic acid; D Arabinose; Fe3+; L-Lysine; L-Aspartate; Potassium; L-Proline; Cellobiose; Methanol; Butyrate (n-C4:0); Benzyl alcohol; Benzoate; Calcium; Choline sulfate; Citrate; Magnesium; Mn2+; Co2+; Zinc; Succinate; Formate; Oxalate; CO2; Coniferol; Cu2+; Cu+; O2; L-Glutamate; Cytidine; Diacetyl; Deoxyadenosine; Decanoate (n-C10:0); Deoxycytidine; Dodecanoate (n-C12:0); D-Lactate; Deoxyribose; Deoxyuridine; 1-deoxy-D-xylulose; D-Galacturonate; Hexadecanoate (n-C16:0); Hexadecenoate (n-C16:1); Octadecanoate (n-C18:0); Octadecenoate (n-C18:1); Tetradecanoate (n-C14:0); Ethanesulfonate; Ethanol; H2; Fe2+; Enterochelin; Fe-enterobactin; Formamide; D-Fructose; Fumarate; D-Galactose; D-Galactonate; Galactomannan(n=4 repeat units mannose, alpha-1,4 man); Galactomannan (n=600 repeat units mannose, alpha-1,4 man); Galactomannan(n=6 repeat units mannose, alpha-1,4 man); Reduced glutathione; D-Gluconate; D-Glucuronate; Beta-1,3/1,4-glucan (Barley, n=6, Glc beta1->3,4 Glc); Beta-1,3/1,4-glucan (Barley, n=4, Glc beta1->3,4 Glc); Glycerol 3-phosphate; D-Glyceraldehyde; Glycine betaine; Glycolate; Glycerol; 4-Amino-4-deoxy-L-arabinose modified core oligosaccharide lipid A (G. metallireducens, variant 2); Guanosine; Oxidized glutathione; Hydrogen peroxide; Guanine; Hydrogen sulfide; 3-hydroxycinnamic acid; L-Homoserine; 4-Hydroxyphenylacetate; 3-(3-hydroxy-phenyl)propionate; Hypoxanthine; Taurine; Isocitrate; L-Isoleucine; KDO(2)-lipid IV(A); Alpha L Arabinan; Lactose; Laminaribiose; Laminarin (n=30 repeat units, beta -1,3 glc); D-Malate; Maltoheptaose; Two linked disacharide pentapeptide murein units (uncrosslinked, middle of chain); Two disacharide linked murein units, pentapeptide crosslinked tetrapeptide (A2pm->D-ala) (middle of chain); Three disacharide linked murein units (pentapeptide crosslinked tetrapeptide (A2pm->D-ala) tetrapeptide corsslinked tetrapeptide (A2pm->D-ala)) (middle of chain); Two disacharide linked murein units, tetrapeptide corsslinked tetrapeptide (A2pm->D-ala) (middle of chain); Three disacharide linked murein units (tetrapeptide crosslinked tetrapeptide (A2pm->D-ala) & tetrapeptide corsslinked tetrapeptide (A2pm->D-ala)) (middle of chain); Two linked disacharide pentapeptide and tetrapeptide murein units (uncrosslinked, middle of chain); Two linked disacharide tetrapeptide murein units (uncrosslinked, middle of chain); Two linked disacharide tetrapeptide and tripeptide murein units (uncrosslinked, middle of chain); Two linked disacharide pentapeptide and tripeptide murein units (uncrosslinked, middle of chain); Melibiose; L-Methionine; L Methionine S oxide; Molybdate; Methanesulfonate; NMN; Nitrite; N Ribosylnicotinamide C11H15N2O5; Nitrate; Uridine; Oxaloacetate; Octanoate (n-C8:0); Orotate; Phenylacetic acid; Propionate (n-C3:0); Phenylpropanoate; L-Prolinylglycine; Putrescine; Pyridoxine; Pyruvate; Sulfate.
Boundary reactions, extracellular space, both ways: L-Valine; Raffinose; Spermidine; Urea; D-Ribose; Salmochelin-S4-Fe-III; Salmochelin-S4; D-Sorbitol; Shikimate; Sulfite; Sulfur; Sucrose; Trans 4 Hydroxycinnamate; D-tartrate; L-tartrate; Tetrathionate; Thymidine; Toluene; Trehalose; Thiosulfate; Tetradecenoate (n-C14:1); Xanthosine; Xylan (12 backbone units, 3 glcur side chain); Xylan (4 backbone units, 1 glcur side chain); Xylan (8 backbone units, 2 glcur side chain); Xylotriose; Xylobiose.
Boundary reactions, cytosol, leaves the system: 2-Octaprenyl-6-hydroxyphenol; P-Cresol; 5'-deoxyribose; Heme O; Lipoate (protein bound); Molybdate; Siroheme.